One subsystem of Synechocystis sp. PCC 6803_GCF_000009725.1.seed (wupeng1998/PEAR), a genome-scale metabolic model of Synechocystis sp. PCC 6803: 7 reactions and 3 genes.
The model file names no subsystems; reactions are grouped by the subsystem or pathway that their identifiers have in BiGG, VMH, KEGG or MetaCyc, so a group may be only a fragment of its pathway.

1. Biotin:CoA ligase (AMP-forming), EC 6.2.1.11, 6.3.4.10, 6.3.4.11
   ATP + BIOT -> PPi + Biotinyl-5-AMP  (cytosol)
   Genes: WP_010871461.1

2. Biotinyl-5'-AMP:apo-[carboxylase] ligase (AMP-forming), EC 6.3.4.10, 6.3.4.11, 6.3.4.15
   Biotinyl-5-AMP + Apo-[carboxylase] <-> AMP + H+ + Holo-[carboxylase]  (cytosol)
   Genes: WP_010871461.1

3. 7,8-Diaminononanoate:carbon-dioxide cyclo-ligase, EC 6.3.3.3
   ATP + CO2 + 7-8-Diaminononanoate -> ADP + Phosphate + 3 H+ + Dethiobiotin  (cytosol)
   Genes: WP_010873833.1

4. 6-Carboxyhexanoyl-CoA:L-alanine C-carboxyhexanoyltransferase (decarboxylating), EC 2.3.1.47
   L-Alanine + H+ + Pimeloyl-CoA -> CoA + CO2 + 8-Amino-7-oxononanoate  (cytosol)
   Genes: WP_010873692.1

5. S-Adenosyl-L-methionine:8-amino-7-oxononanoate aminotransferase, EC 2.6.1.62
   7-8-Diaminononanoate + S-Adenosyl-4-methylthio-2-oxobutanoate -> S-Adenosyl-L-methionine + 8-Amino-7-oxononanoate  (cytosol)

6. pimelyl-[acyl-carrier protein] methyl ester hydrolase, EC 3.1.1.85
   H2O + O-[S-(6-methoxycarbonylhexanoyl)pantetheine-4'-phosphoryl]-L-serine(1-) residue -> Methanol + 7-Hydroxy-7-oxoheptanoyl-[acyl-carrier protein]  (cytosol)

7. RXN-11484, EC 2.3.1.47
   L-Alanine + H+ + 7-Hydroxy-7-oxoheptanoyl-[acyl-carrier protein] -> CO2 + 8-Amino-7-oxononanoate + ACP  (cytosol)
   Genes: WP_010873692.1

Genes: WP_010871461.1, WP_010873833.1, WP_010873692.1

Subsystem: Biotin metabolism